One subsystem of AGORA2 Staphylococcus epidermidis VCU065, a genome-scale metabolic model of Staphylococcus epidermidis VCU065, version 2.01: 163 reactions and 144 genes (part 2 of 2).

- ATP [cytosol] + Glycylproline [extracellular space] + H2O [cytosol] → ADP [cytosol] + Glycylproline [cytosol] + H+ [cytosol] + phosphate [cytosol]. Glycyl-L-proline transport via ABC system, encoded by SEVCU065_RS00500 or SEVCU065_RS00510 or SEVCU065_RS00505 or SEVCU065_RS08990 or SEVCU065_RS00495. MetaNetX MNXR27780.
- ATP [cytosol] + Glycyl-L-tyrosine [extracellular space] + H2O [cytosol] → ADP [cytosol] + Glycyl-L-tyrosine [cytosol] + H+ [cytosol] + phosphate [cytosol]. Glycyl-L-tyrosine transport via ABC system, encoded by SEVCU065_RS00500 or SEVCU065_RS00510 or SEVCU065_RS00505 or SEVCU065_RS08990 or SEVCU065_RS00495. MetaNetX MNXR29611.
- Glycine [extracellular space] + H+ [extracellular space] ⇌ Glycine [cytosol] + H+ [cytosol]. Glycine Reversible Transport via Proton Symport, encoded by 904324.3.2007_7.peg or 904324.3.2171_7.peg or 904324.3.299_7.peg. MetaNetX MNXR100368.
- H2O [extracellular space] ⇌ H2O [cytosol]. H2O Transport via Diffusion, no gene assigned. MetaNetX MNXR98641.
- ATP [cytosol] + H2O [cytosol] + Protoheme [extracellular space] → ADP [cytosol] + H+ [cytosol] + Protoheme [cytosol] + phosphate [cytosol]. Heme transport via ABC system (EC 3.6.3.41), encoded by SEVCU065_RS01730 and SEVCU065_RS01735 and SEVCU065_RS01725. MetaNetX MNXR76153.
- ATP [cytosol] + H2O [cytosol] + Hg2+ [cytosol] → ADP [cytosol] + H+ [cytosol] + Hg2+ [extracellular space] + phosphate [cytosol]. Mercury (Hg+2) ABC transporter, encoded by SEVCU065_RS09325 or SEVCU065_RS08370 or SEVCU065_RS09320 or SEVCU065_RS09895. MetaNetX MNXR2956.
- L-histidine [cytosol] ⇌ L-histidine [extracellular space]. Transport of L-Histidine by Y+ Transporter, encoded by 904324.3.2375_16.peg.
- 4-Amino-5-hydroxymethyl-2-methylpyrimidine [extracellular space] + ATP [cytosol] + H2O [cytosol] → 4-Amino-5-hydroxymethyl-2-methylpyrimidine [cytosol] + ADP [cytosol] + H+ [cytosol] + phosphate [cytosol]. Hydroxymethylpyrimidine transport via ABC, encoded by 904324.3.1738_28.peg.
- H+ [extracellular space] + L-isoleucine [extracellular space] ⇌ H+ [cytosol] + L-isoleucine [cytosol]. L-isoleucine reversible transport via proton symport, encoded by SEVCU065_RS09045 or SEVCU065_RS06375 or SEVCU065_RS02515. MetaNetX MNXR3095.
- L-isoleucine [extracellular space] + Sodium [extracellular space] → L-isoleucine [cytosol] + Sodium [cytosol]. Transport of L-Isoleucine  via Sodium Symport, encoded by 904324.3.1086_27.peg or 904324.3.582_27.peg. MetaNetX MNXR100823.
- H+ + Indolepyruvate ⇌ CO2 + indol-3-ylacetaldehyde in the cytosol. Indole-3-pyruvate decarboxylase (EC 4.1.1.43, 4.1.1.74), encoded by SEVCU065_RS05145. MetaNetX MNXR3106.
- H+ [extracellular space] + Inosine [extracellular space] ⇌ H+ [cytosol] + Inosine [cytosol]. Inosine Transport in via Proton Symport, Reversible, encoded by SEVCU065_RS07180. MetaNetX MNXR100850.
- Lactose [extracellular space] + Phosphoenolpyruvate [cytosol] → Lactose 6-phosphate [cytosol] + Pyruvate [cytosol]. Lactose transport via PEP:Pyr PTS (EC 2.8.3.1), encoded by SEVCU065_RS01660 or SEVCU065_RS01655 or SEVCU065_RS01660. MetaNetX MNXR3198.
- H+ [extracellular space] + L-leucine [extracellular space] ⇌ H+ [cytosol] + L-leucine [cytosol]. L-leucine reversible transport via proton symport, encoded by SEVCU065_RS02515 or SEVCU065_RS06375 or SEVCU065_RS09045. MetaNetX MNXR3223.
- L-leucine [extracellular space] + Sodium [extracellular space] → L-leucine [cytosol] + Sodium [cytosol]. Transport of L-Leucine via Sodium Symport, encoded by 904324.3.1086_27.peg or 904324.3.582_27.peg. MetaNetX MNXR101056.
- H+ [extracellular space] + L-lysine [cytosol] → H+ [cytosol] + L-lysine [extracellular space]. L-lysine transport out via proton antiport (cytoplasm to extracellular), encoded by SEVCU065_RS02960.
- H+ [extracellular space] + L-lactate [extracellular space] ⇌ H+ [cytosol] + L-lactate [cytosol]. L-Lactate Reversible Transport via Proton Symport, encoded by EQW00_RS02930 or SEVCU065_RS00335. MetaNetX MNXR101277.
- L-malate [extracellular space] + Sodium [extracellular space] ⇌ L-malate [cytosol] + Sodium [cytosol]. na1[c]/malate symporter, encoded by SEVCU065_RS09210. MetaNetX MNXR27594.
- H+ [extracellular space] + L-malate [extracellular space] ⇌ H+ [cytosol] + L-malate [cytosol]. L-malate reversible transport via proton symport, encoded by SEVCU065_RS09210. MetaNetX MNXR3409.
- ATP [cytosol] + H2O [cytosol] + Maltose [extracellular space] → ADP [cytosol] + H+ [cytosol] + Maltose [cytosol] + phosphate [cytosol]. maltose transport via ABC system (EC 3.6.3.19), no gene assigned. MetaNetX MNXR3403.
- Maltose [extracellular space] + Phosphoenolpyruvate [cytosol] → Maltose 6-phosphate [cytosol] + Pyruvate [cytosol]. maltose transport via PEP:Pyr PTS, encoded by unknown gene and SEVCU065_RS03180 and unknown genes. MetaNetX MNXR3404.
- D-Mannose 6-phosphate [extracellular space] + 2 phosphate [cytosol] → D-Mannose 6-phosphate [cytosol] + 2 phosphate [extracellular space]. Mannose-6-phosphate transport via phosphate antiport, encoded by SEVCU065_RS04855. MetaNetX MNXR3419.
- ATP [cytosol] + H2O [cytosol] + D-Mannose [extracellular space] → ADP [cytosol] + H+ [cytosol] + D-Mannose [cytosol] + phosphate [cytosol]. mannose transport via ABC transporter, no gene assigned.
- D-Mannose [extracellular space] + Phosphoenolpyruvate [cytosol] → D-Mannose 6-phosphate [cytosol] + Pyruvate [cytosol]. D-mannose transport via PEP:Pyr PTS, encoded by SEVCU065_RS05065 and SEVCU065_RS05065 and SEVCU065_RS03180 and SEVCU065_RS05065 and unknown gene. MetaNetX MNXR3429.
- ATP [cytosol] + H2O [cytosol] + L-methionyl-L-alanine [extracellular space] → ADP [cytosol] + H+ [cytosol] + L-methionyl-L-alanine [cytosol] + phosphate [cytosol]. L-methionyl-L-alanine transport via ABC system, encoded by SEVCU065_RS00500 or SEVCU065_RS00510 or SEVCU065_RS00505 or SEVCU065_RS08990 or SEVCU065_RS00495. MetaNetX MNXR79907.
- ATP [cytosol] + H2O [cytosol] + D-Methionine [extracellular space] → ADP [cytosol] + H+ [cytosol] + D-Methionine [cytosol] + phosphate [cytosol]. D-methionine transport via ABC system, encoded by (SEVCU065_RS05285 or SEVCU065_RS09720) and unknown gene and (WP_001831988.1 or gmpC or SEVCU065_RS09725 or SEVCU065_RS05280). MetaNetX MNXR3489.
- ATP [cytosol] + H2O [cytosol] + L-Methionine Sulfoxide [extracellular space] → ADP [cytosol] + H+ [cytosol] + L-Methionine Sulfoxide [cytosol] + phosphate [cytosol]. L-methionine S-oxide transport via ABC system, encoded by unknown gene and (WP_001831988.1 or gmpC or SEVCU065_RS09725 or SEVCU065_RS05280) and (SEVCU065_RS05285 or SEVCU065_RS09720). MetaNetX MNXR3496.
- ATP [cytosol] + H2O [cytosol] + L-methionine-R-sulfoxide [extracellular space] → ADP [cytosol] + H+ [cytosol] + L-methionine-R-sulfoxide [cytosol] + phosphate [cytosol]. L-methionine R-oxide transport via ABC system, encoded by unknown gene and (gmpC or WP_001831988.1 or SEVCU065_RS05280 or SEVCU065_RS09725) and (SEVCU065_RS05285 or SEVCU065_RS09720). MetaNetX MNXR27805.
- ATP [cytosol] + H2O [cytosol] + L-methionine [extracellular space] → ADP [cytosol] + H+ [cytosol] + L-methionine [cytosol] + phosphate [cytosol]. L-methionine transport via ABC system, encoded by 904324.3.1305_23.peg or 904324.3.1306_24.peg or 904324.3.1307_25.peg or 904324.3.428_24.peg. MetaNetX MNXR3503.
- H+ [extracellular space] + L-methionine [extracellular space] ⇌ H+ [cytosol] + L-methionine [cytosol]. L-methionine reversible transport via proton symport, encoded by 904324.3.2366.peg.
- Menaquinone 8 [cytosol] ⇌ Menaquinone 8 [extracellular space]. Menaquinone Secretion/ Uptake (Menaquinone 8), no gene assigned.
- D-Mannitol [extracellular space] + Phosphoenolpyruvate [cytosol] → D-Mannitol 1-phosphate [cytosol] + Pyruvate [cytosol]. mannitol transport via PEP:Pyr PTS, encoded by unknown genes and SEVCU065_RS03180. MetaNetX MNXR38088.
- ATP [cytosol] + H2O [cytosol] + Mn2+ [extracellular space] → ADP [cytosol] + H+ [cytosol] + Mn2+ [cytosol] + phosphate [cytosol]. manganese transport via ABC system (EC 3.6.3.35), encoded by SEVCU065_RS02445 and unknown gene and SEVCU065_RS02440 and SEVCU065_RS02435. MetaNetX MNXR19986.
- H+ [extracellular space] + Mn2+ [extracellular space] → H+ [cytosol] + Mn2+ [cytosol]. manganese transport in via proton symport, encoded by SEVCU065_RS03285. MetaNetX MNXR69476.
- Menaquinone 7 [cytosol] → Menaquinone 7 [extracellular space]. Menaquinone 7 secretion, no gene assigned.
- H+ [cytosol] + Nicotinate [cytosol] ⇌ H+ [extracellular space] + Nicotinate [extracellular space]. Nicotinic acid transport by proton symport reversible, no gene assigned.
- H+ [extracellular space] + Sodium [cytosol] → H+ [cytosol] + Sodium [extracellular space]. sodium transport out via proton antiport, encoded by SEVCU065_RS00805 or (SEVCU065_RS09290 or SEVCU065_RS02430) or ((SEVCU065_RS09290 or SEVCU065_RS02430) and (nhaC or SEVCU065_RS00010)).
- Ammonium [extracellular space] ⇌ Ammonium [cytosol]. Transport of Ammonium ion (EC 3.2.1.18), no gene assigned. MetaNetX MNXR82602.
- Nitrite [cytosol] + Nitrate [extracellular space] → Nitrite [extracellular space] + Nitrate [cytosol]. nitrate transport in via nitrite antiport, encoded by 904324.3.2305_9.peg.
- O2 [extracellular space] → O2 [cytosol]. O2 transport in via diffusion, no gene assigned.
- oxalate(2-) [cytosol] → oxalate(2-) [extracellular space]. Oxalate secretion by diffusion, no gene assigned.
- ATP [cytosol] + H2O [cytosol] + Lead [cytosol] → ADP [cytosol] + H+ [cytosol] + Lead [extracellular space] + phosphate [cytosol]. Lead (Pb+2) ABC transporter, encoded by SEVCU065_RS09320 or SEVCU065_RS08370 or SEVCU065_RS09325 or SEVCU065_RS09895. MetaNetX MNXR94339.
- Pimelate [extracellular space] ⇌ Pimelate [cytosol]. pimelate transport via diffusion, reversible, no gene assigned.
- ATP [cytosol] + H2O [cytosol] + phosphate [extracellular space] → ADP [cytosol] + H+ [cytosol] + 2 phosphate [cytosol]. phosphate transport via ABC system (EC 3.6.3.27), encoded by SEVCU065_RS06465 and SEVCU065_RS06470 and SEVCU065_RS06475 and SEVCU065_RS06480. MetaNetX MNXR4293.
- H+ [extracellular space] + phosphate [extracellular space] ⇌ H+ [cytosol] + phosphate [cytosol]. Transport of Orthophosphate (EC 3.2.1.18), encoded by SEVCU065_RS02560. MetaNetX MNXR4295.
- Sodium [extracellular space] + (R)-Pantothenate [extracellular space] → Sodium [cytosol] + (R)-Pantothenate [cytosol]. Pantothenate sodium symporter, encoded by 904324.3.1662_1.peg. MetaNetX MNXR103054.
- H+ [cytosol] + Diphosphate [cytosol] → H+ [extracellular space] + Diphosphate [extracellular space]. Diphosphate export via proton symport, encoded by SEVCU065_RS02560. MetaNetX MNXR29077.
- Sodium [extracellular space] + L-proline [extracellular space] ⇌ Sodium [cytosol] + L-proline [cytosol]. proline transporter, encoded by SEVCU065_RS03495. MetaNetX MNXR4455.
- ATP [cytosol] + H2O [cytosol] + Putrescine [extracellular space] → ADP [cytosol] + H+ [cytosol] + phosphate [cytosol] + Putrescine [cytosol]. Putrescine-ABC transport (EC 3.6.3.31), encoded by SEVCU065_RS03255 and SEVCU065_RS03265 and SEVCU065_RS03270 and unknown genes and SEVCU065_RS03260 and unknown gene. MetaNetX MNXR29076.
- ATP [cytosol] + H2O [cytosol] + Pyridoxal [extracellular space] → ADP [cytosol] + H+ [cytosol] + phosphate [cytosol] + Pyridoxal [cytosol]. Pyridoxal transport via ECF transporter, no gene assigned.
- H+ [extracellular space] + Riboflavin [extracellular space] ⇌ H+ [cytosol] + Riboflavin [cytosol]. riboflavin transport in via proton symport reversible, encoded by SEVCU065_RS06810. MetaNetX MNXR4624.
- Phosphoenolpyruvate [cytosol] + Salicin [extracellular space] → Pyruvate [cytosol] + Salicin 6-phosphate [cytosol]. salicin transport via PEP:Pyr PTS, encoded by unknown genes and SEVCU065_RS03180 and unknown genes. MetaNetX MNXR55898.
- Phosphoenolpyruvate [cytosol] + D-glucitol [extracellular space] → Pyruvate [cytosol] + D-Sorbitol 6-phosphate [cytosol]. D sorbitol transport via PEPPyr PTS, encoded by unknown genes and SEVCU065_RS03180. MetaNetX MNXR4785.
- H+ [extracellular space] + L-serine [extracellular space] ⇌ H+ [cytosol] + L-serine [cytosol]. L-serine reversible transport via proton symport, encoded by SEVCU065_RS01080 or SEVCU065_RS01870 or EQW00_RS02040 or WP_001830761.1 or SEVCU065_RS10350. MetaNetX MNXR104352.
- ATP [cytosol] + H2O [cytosol] + Siroheme [extracellular space] → ADP [cytosol] + H+ [cytosol] + phosphate [cytosol] + Siroheme [cytosol]. Siroheme transport via ABC system, no gene assigned.
- H+ [extracellular space] + sulfate [extracellular space] ⇌ H+ [cytosol] + sulfate [cytosol]. sulfate transport in via proton symport, encoded by EQW00_RS12235 or SEVCU065_RS09370. MetaNetX MNXR4870.
- ATP [cytosol] + H2O [cytosol] + Spermidine [extracellular space] → ADP [cytosol] + H+ [cytosol] + phosphate [cytosol] + Spermidine [cytosol]. spermidine transport via ABC system (EC 3.6.3.31), encoded by unknown gene and SEVCU065_RS03260 and unknown genes and SEVCU065_RS03270 and SEVCU065_RS03265 and SEVCU065_RS03255. MetaNetX MNXR29075.
- H+ [extracellular space] + Succinate [extracellular space] ⇌ H+ [cytosol] + Succinate [cytosol]. succinate transport via proton symport, no gene assigned. MetaNetX MNXR4949.
- Phosphoenolpyruvate [cytosol] + Sucrose [extracellular space] → Pyruvate [cytosol] + Sucrose 6-phosphate [cytosol]. sucrose transport via PEP:Pyr PTS (EC 2.7.1.69), encoded by SEVCU065_RS00395 and unknown gene and SEVCU065_RS00395 and SEVCU065_RS03180. MetaNetX MNXR4963.
- H+ [extracellular space] + Thymidine [extracellular space] ⇌ H+ [cytosol] + Thymidine [cytosol]. Thymidine Transport in via Proton Symport Reversible, encoded by SEVCU065_RS07180. MetaNetX MNXR5042.
- ATP [cytosol] + H2O [cytosol] + Thiamin [extracellular space] → ADP [cytosol] + H+ [cytosol] + phosphate [cytosol] + Thiamin [cytosol]. thiamine transport via ABC system, encoded by 904324.3.550_23.peg. MetaNetX MNXR5051.
- H+ [extracellular space] + L-threonine [extracellular space] ⇌ H+ [cytosol] + L-threonine [cytosol]. L-threonine reversible transport via proton symport, no gene assigned. MetaNetX MNXR5067.
- Phosphoenolpyruvate [cytosol] + Trehalose [extracellular space] → Pyruvate [cytosol] + alpha,alpha-Trehalose 6-phosphate [cytosol]. trehalose transport via PEP:Pyr PTS (EC 2.7.1.69), encoded by unknown gene and SEVCU065_RS03180 and unknown genes. MetaNetX MNXR5126.
- H+ [extracellular space] + uracil [extracellular space] → H+ [cytosol] + uracil [cytosol]. uracil transport in via proton symport, encoded by EQW00_RS08245 or SEVCU065_RS05655.
- Urea [extracellular space] ⇌ Urea [cytosol]. Urea Transport via Facilitate Diffusion, encoded by SEVCU065_RS01300. MetaNetX MNXR105156.
- H+ [extracellular space] + Uridine [extracellular space] ⇌ H+ [cytosol] + Uridine [cytosol]. Uridine Transport in via Proton Symport Reversible, encoded by SEVCU065_RS07180. MetaNetX MNXR5310.
- H+ [extracellular space] + L-valine [extracellular space] ⇌ H+ [cytosol] + L-valine [cytosol]. L-valine reversible transport via proton symport, encoded by SEVCU065_RS09045 or SEVCU065_RS02515 or SEVCU065_RS06375. MetaNetX MNXR5323.
- Sodium [extracellular space] + L-valine [extracellular space] → Sodium [cytosol] + L-valine [cytosol]. L-Valine Transport in via Sodium Symport, encoded by 904324.3.1086_27.peg or 904324.3.582_27.peg. MetaNetX MNXR105189.
- H+ [extracellular space] + Xanthine [extracellular space] → H+ [cytosol] + Xanthine [cytosol]. xanthine transport in via proton symport, encoded by 904324.3.456.peg.
- ATP [cytosol] + H2O [cytosol] + Zinc [extracellular space] → ADP [cytosol] + H+ [cytosol] + phosphate [cytosol] + Zinc [cytosol]. zinc transport via ABC system (EC 3.6.3.5), encoded by SEVCU065_RS07650 and (SEVCU065_RS08940 or SEVCU065_RS00790) and SEVCU065_RS07655. MetaNetX MNXR5385.
- L-glutamate [extracellular space] + Sodium [extracellular space] → L-glutamate [cytosol] + Sodium [cytosol]. Major Facilitator (Mfs) Tcdb:2.A.18.6.3, encoded by SEVCU065_RS00235 or gltS.
- L-arginine [extracellular space] + Ornithine [cytosol] ⇌ L-arginine [cytosol] + Ornithine [extracellular space]. Y+Lat2 Utilized Transport, encoded by 904324.3.1340.peg or 904324.3.408.peg or 904324.3.572.peg. MetaNetX MNXR30738.
- Chloride [extracellular space] ⇌ Chloride [cytosol]. Major Facilitator(MFS) TCDB:2.A.1.14.6, no gene assigned. MetaNetX MNXR1218.
- ATP [cytosol] + Cu2+ [extracellular space] + H2O [cytosol] → ADP [cytosol] + Cu2+ [cytosol] + H+ [cytosol] + phosphate [cytosol]. Copper transport via ABC system (EC 3.6.3.4), encoded by SEVCU065_RS11790 or SEVCU065_RS09895 or EQW00_RS00475 or SEVCU065_RS09325 or EQW00_RS00700 or SEVCU065_RS08370 or SEVCU065_RS09320. MetaNetX MNXR19990.
- ATP [cytosol] + Cu2+ [cytosol] + H2O [cytosol] → ADP [cytosol] + Cu2+ [extracellular space] + H+ [cytosol] + phosphate [cytosol]. Copper export via ATPase (EC 3.6.3, 3.6.3.4), encoded by SEVCU065_RS09325 or SEVCU065_RS09320 or SEVCU065_RS08370 or EQW00_RS00700 or SEVCU065_RS11790 or EQW00_RS00475 or SEVCU065_RS09895. MetaNetX MNXR19990.
- ATP [cytosol] + Folate [cytosol] + H2O [cytosol] → ADP [cytosol] + Folate [extracellular space] + H+ [cytosol] + phosphate [cytosol]. Folate Transport by ABCa11, encoded by 904324.3.2061_26.peg or 904324.3.2062_27.peg or 904324.3.2063_27.peg.
- ATP [cytosol] + Folate [extracellular space] + H2O [cytosol] → ADP [cytosol] + Folate [cytosol] + H+ [cytosol] + phosphate [cytosol]. Folate transport via ECF transporter, no gene assigned.
- potassium [extracellular space] ⇌ potassium [cytosol]. potassium transport via uniport reversible (facilitated diffusion), no gene assigned. MetaNetX MNXR3189.
- H+ [extracellular space] + potassium [cytosol] → H+ [cytosol] + potassium [extracellular space]. potassium proton antiporter irreversible, encoded by SEVCU065_RS03200.
- potassium [cytosol] + Ammonium [extracellular space] → potassium [extracellular space] + Ammonium [cytosol]. ammonium transport out via K+ antiport, encoded by SEVCU065_RS10695. MetaNetX MNXR83450.
- ATP [cytosol] + H2O [cytosol] + magnesium [extracellular space] → ADP [cytosol] + H+ [cytosol] + magnesium [cytosol] + phosphate [cytosol]. magnesium transport via ABC system (EC 3.6.3.2), no gene assigned. MetaNetX MNXR3513.
- magnesium [cytosol] ⇌ magnesium [extracellular space]. magnesium transport in/out via permease (no H+), encoded by WP_001829287.1 or (SEVCU065_RS00245 or SEVCU065_RS00390). MetaNetX MNXR3516.
- ATP [cytosol] + H2O [cytosol] + D-ribose [cytosol] → ADP [cytosol] + H+ [cytosol] + phosphate [cytosol] + D-ribose [extracellular space]. D-ribose transport out via ABC system, encoded by unknown genes and SEVCU065_RS00680. MetaNetX MNXR69860.
- ATP [cytosol] + H2O [cytosol] + D-ribose [extracellular space] → ADP [cytosol] + H+ [cytosol] + phosphate [cytosol] + D-ribose [cytosol]. D-ribose transport via ABC system (EC 3.6.3.17), encoded by unknown genes and SEVCU065_RS00680) or SEVCU065_RS00685. MetaNetX MNXR69860.

Subsystem: Transport, extracellular